Aminoacyl-tRNA biosynthesis in Yarrowia lipolytica
Subsystem of v4.1.2 (Halion1/dFBA-Y.lipo), a genome-scale metabolic model of Yarrowia lipolytica. It holds 36 reactions and 35 genes.

reaction | equation | compartment | EC | gene rule | PMID
alanyl-tRNA synthetase | ATP + L-alanine + tRNA(Ala) => AMP + diphosphate + Ala-tRNA(Ala) | cytoplasm | 6.1.1.7 | YALI0B04180g | 7761427
amidase | 4-guanidinobutanamide + H2O => 4-guanidinobutanoic acid + ammonium | cytoplasm | 6.3.5.7 | YALI0F23441g | -
arginyl-tRNA synthetase | ATP + L-arginine + tRNA(Arg) => AMP + Arg-tRNA(Arg) + diphosphate | cytoplasm | 6.1.1.19 | YALI0E17985g | -
arginyl-tRNA synthetase | ATP + L-arginine + tRNA(Arg), mitchondrial => AMP + Arg-tRNA(Arg) + diphosphate | mitochondrion | 6.1.1.19 | YALI0E17985g | -
Asparaginyl-tRNA synthetase | ATP + L-asparagine + tRNA(Asn) => AMP + Asn-tRNA(Asn) + diphosphate | cytoplasm | 6.1.1.22 | YALI0E05005g | 9605503
asparaginyl-tRNA synthetase, miotchondrial | ATP + L-asparagine + tRNA(Asn), mitchondrial => AMP + diphosphate + Asn-tRNA(Asn) | mitochondrion | 6.1.1.22 | YALI0E04939g | 9605503
Aspartyl-tRNA synthetase | ATP + L-aspartate + tRNA(Asp) => AMP + Asp-tRNA(Asp) + diphosphate | cytoplasm | 6.1.1.12 | YALI0D22264g | 3902099
Aspartyl-tRNA synthetase | ATP + L-aspartate + tRNA(Asp), mitchondrial => AMP + Asp-tRNA(Asp) + diphosphate | mitochondrion | 6.1.1.12 | YALI0F26433g | 2668951
cysteinyl-tRNA synthetase | ATP + L-cysteine + tRNA(Cys) => AMP + Cys-tRNA(Cys) + diphosphate | cytoplasm | 6.1.1.16 | YALI0D15268g | 9523015
glutaminyl-tRNA synthetase | ATP + L-glutamine + tRNA(Gln) => AMP + diphosphate + Gln-tRNA(Gln) | cytoplasm | 6.1.1.18 | YALI0C03674g | 2991203
glutamyl-tRNA synthetase | ATP + L-glutamate + tRNA(Glu) => AMP + diphosphate + Glu-tRNA(Glu) | cytoplasm | 6.1.1.17 | YALI0E28468g | -
glutamyl-tRNA synthetase | ATP + L-glutamate + tRNA(Glu), mitchondrial => AMP + diphosphate + Glu-tRNA(Glu) | mitochondrion | 6.1.1.17 | YALI0E17919g | 7607232
glycyl-tRNA synthetase | ATP + L-glycine + tRNA(Gly) => AMP + diphosphate + Gly-tRNA(Gly) | cytoplasm | 6.1.1.14 | YALI0E14597g | 10874035
histidyl-tRNA synthetase | ATP + L-histidine + tRNA(His) => AMP + diphosphate + His-tRNA(His) | cytoplasm | 6.1.1.21 | YALI0E13123g | 1459448
histidyl-tRNA synthetase | ATP + L-histidine + tRNA(His), mitchondrial => AMP + diphosphate + His-tRNA(His) | mitochondrion | 6.1.1.21 | YALI0E13123g | 1459448
isoleucyl-tRNA synthetase | ATP + L-isoleucine + tRNA(Ile) => AMP + diphosphate + Ile-tRNA(Ile) | cytoplasm | 6.1.1.5 | YALI0A00264g | 7619074
isoleucyl-tRNA synthetase | ATP + L-isoleucine + tRNA(Ile), mitchondrial => AMP + diphosphate + Ile-tRNA(Ile) | mitochondrion | 6.1.1.5 | YALI0C10780g | 7607232
leucyl-tRNA synthetase | ATP + L-leucine + tRNA(Leu) => AMP + diphosphate + Leu-tRNA(Leu) | cytoplasm | 6.1.1.4 | YALI0E24607g | 9742237
leucyl-tRNA synthetase | ATP + L-leucine + tRNA(Leu), mitchondrial => AMP + diphosphate + Leu-tRNA(Leu) | mitochondrion | 6.1.1.4 | YALI0F02299g | 1990003
lysyl-tRNA synthetase | ATP + L-lysine + tRNA(Lys) => AMP + diphosphate + Lys-tRNA(Lys) | cytoplasm | 6.1.1.6 | YALI0F16291g | 2903861
lysyl-tRNA synthetase | ATP + L-lysine + tRNA(Lys), mitchondrial => AMP + diphosphate + Lys-tRNA(Lys) | mitochondrion | 6.1.1.6 | YALI0D23639g | 2016746
methionyl-tRNA synthetase | ATP + L-methionine + tRNA(Met) => AMP + diphosphate + Met-tRNA(Met) | cytoplasm | 6.1.1.10 | YALI0F29843g | 6304034
methionyl-tRNA synthetase | ATP + L-methionine + tRNA(Met), mitchondrial => AMP + diphosphate + Met-tRNA(Met) | mitochondrion | 6.1.1.10 | YALI0D03619g | 2645139
methionyl-tRNA formyltransferase | 10-formyl-THF + Met-tRNA(Met) => fMet-tRNA(fMet) + H+ + THF | mitochondrion | 2.1.2.9 | YALI0F06820g | -
phenylalanyl-tRNA synthetase | ATP + L-phenylalanine + tRNA(Phe) => AMP + diphosphate + Phe-tRNA(Phe) | cytoplasm | 6.1.1.20 | YALI0D16643g and YALI0E22979g | 3049607
phenylalanyl-tRNA synthetase | ATP + L-phenylalanine + tRNA(Phe), mitchondrial => AMP + diphosphate + Phe-tRNA(Phe) | mitochondrion | 6.1.1.20 | YALI0C18535g | 3029120
prolyl-tRNA synthetase | ATP + L-proline + tRNA(Pro) => AMP + diphosphate + H+ + Pro-tRNA(Pro) | cytoplasm | 6.1.1.15 | YALI0E05027g | -
seryl-tRNA synthetase | ATP + L-serine + tRNA(Ser) => AMP + diphosphate + Ser-tRNA(Ser) | cytoplasm | 6.1.1.11 | YALI0B05918g or YALI0F02629g | 3031581
threonyl-tRNA synthetase | ATP + L-threonine + tRNA(Thr) => AMP + diphosphate + Thr-tRNA(Thr) | cytoplasm | 6.1.1.3 | YALI0A09427g or YALI0F11231g | 2995918
threonyl-tRNA synthetase | ATP + L-threonine + tRNA(Thr), mitchondrial => AMP + diphosphate + Thr-tRNA(Thr) | mitochondrion | 6.1.1.3 | YALI0A09427g or YALI0F11231g | 2999113
tryptophanyl-tRNA synthetase | ATP + L-tryptophan + tRNA(Trp) => AMP + diphosphate + Trp-tRNA(Trp) | cytoplasm | 6.1.1.2 | YALI0B08943g | 9046085
tryptophanyl-tRNA synthetase | ATP + L-tryptophan + tRNA(Trp), mitchondrial => AMP + diphosphate + Trp-tRNA(Trp) | mitochondrion | 6.1.1.2 | YALI0C18425g | 2999114
tyrosyl-tRNA synthetase | ATP + L-tyrosine + tRNA(Tyr) => AMP + diphosphate + Tyr-tRNA(Tyr) | cytoplasm | 6.1.1.1 | YALI0C15224g | 8509419
tyrosyl-tRNA synthetase | ATP + L-tyrosine + tRNA(Tyr), mitchondrial => AMP + diphosphate + Tyr-tRNA(Tyr) | mitochondrion | 6.1.1.1 | YALI0E29139g | 3315228
valyl-tRNA synthetase | ATP + L-valine + tRNA(Val) => AMP + diphosphate + Val-tRNA(Val) | cytoplasm | 6.1.1.9 | YALI0F20218g | 3294828
valyl-tRNA synthetase | ATP + L-valine + tRNA(Val), mitchondrial => AMP + diphosphate + Val-tRNA(Val) | mitochondrion | 6.1.1.9 | YALI0F20218g | 3294828